ecModel_batch (SysBioChalmers/EnzymeConstrained_humanModels): Metabolism of xenobiotics by cytochrome P450 (part 1 of 2)
Organism: Homo sapiens
239 reactions and 33 genes.

reaction | equation | compartment | EC | gene rule | PMID
(No1) | benzo[a]pyrene [cytosol] + H+ [cytosol] + NADPH [cytosol] + O2 [cytosol] + 2.1786e-05 prot_P04798 [extracellular] → benzo[a]pyrene-9,10-oxide [cytosol] + H2O [cytosol] + NADP+ [cytosol] | several | - | CYP1A1 | -
(No1) | benzo[a]pyrene [cytosol] + H+ [cytosol] + NADPH [cytosol] + O2 [cytosol] + 2.1786e-05 prot_P04798 [extracellular] → benzo[a]pyrene-7,8-oxide [cytosol] + H2O [cytosol] + NADP+ [cytosol] | several | - | CYP1A1 | -
(No1) | benzo[a]pyrene-7,8-oxide [cytosol] + H2O [cytosol] + 0.00020745 prot_P07099 [extracellular] → benzo[a]pyrene-7,8-diol [cytosol] | several | - | EPHX1 | -
(arm) | benzo[a]pyrene-7,8-diol + GSH + H+ → pmet_HMR_6998 | cytosol | - | MGST1 or GSTP1 or MGST2 or GSTM1 or MGST3 or GSTO1 or GSTM4 or GSTA4 or GSTK1 | -
(No1) | 2.0276e-07 prot_P10620 [extracellular] + pmet_HMR_6998 [cytosol] → 7,8-dihydro-7-hydroxy-8-S-glutathionyl-benzo[a]pyrene [cytosol] + H2O [cytosol] | several | - | MGST1 | -
(No2) | 2.0276e-07 prot_P09211 [extracellular] + pmet_HMR_6998 [cytosol] → 7,8-dihydro-7-hydroxy-8-S-glutathionyl-benzo[a]pyrene [cytosol] + H2O [cytosol] | several | - | GSTP1 | -
(No3) | 2.0276e-07 prot_Q99735 [extracellular] + pmet_HMR_6998 [cytosol] → 7,8-dihydro-7-hydroxy-8-S-glutathionyl-benzo[a]pyrene [cytosol] + H2O [cytosol] | several | - | MGST2 | -
(No4) | 2.0276e-07 prot_P09488 [extracellular] + pmet_HMR_6998 [cytosol] → 7,8-dihydro-7-hydroxy-8-S-glutathionyl-benzo[a]pyrene [cytosol] + H2O [cytosol] | several | - | GSTM1 | -
(No5) | 2.0276e-07 prot_O14880 [extracellular] + pmet_HMR_6998 [cytosol] → 7,8-dihydro-7-hydroxy-8-S-glutathionyl-benzo[a]pyrene [cytosol] + H2O [cytosol] | several | - | MGST3 | -
(No6) | 2.0276e-07 prot_P78417 [extracellular] + pmet_HMR_6998 [cytosol] → 7,8-dihydro-7-hydroxy-8-S-glutathionyl-benzo[a]pyrene [cytosol] + H2O [cytosol] | several | - | GSTO1 | -
(No7) | 2.0276e-07 prot_Q03013 [extracellular] + pmet_HMR_6998 [cytosol] → 7,8-dihydro-7-hydroxy-8-S-glutathionyl-benzo[a]pyrene [cytosol] + H2O [cytosol] | several | - | GSTM4 | -
(No8) | 2.0276e-07 prot_O15217 [extracellular] + pmet_HMR_6998 [cytosol] → 7,8-dihydro-7-hydroxy-8-S-glutathionyl-benzo[a]pyrene [cytosol] + H2O [cytosol] | several | - | GSTA4 | -
(No9) | 2.0276e-07 prot_Q9Y2Q3 [extracellular] + pmet_HMR_6998 [cytosol] → 7,8-dihydro-7-hydroxy-8-S-glutathionyl-benzo[a]pyrene [cytosol] + H2O [cytosol] | several | - | GSTK1 | -
(No1) | benzo[a]pyrene-7,8-diol [cytosol] + H+ [cytosol] + NADPH [cytosol] + O2 [cytosol] + 2.1786e-05 prot_P04798 [extracellular] → benzo[a]pyrene-7,8-dihydrodiol-9,10-oxide [cytosol] + H2O [cytosol] + NADP+ [cytosol] | several | - | CYP1A1 | -
(reversible) (No1) | benzo[a]pyrene-7,8-diol [cytosol] + 0.00020745 prot_P07099 [extracellular] → benzo[a]pyrene-7,8-oxide [cytosol] + H2O [cytosol] | several | - | EPHX1 | -
(No1) | benzo[a]pyrene [cytosol] + H+ [cytosol] + NADPH [cytosol] + O2 [cytosol] + 2.1786e-05 prot_P04798 [extracellular] → benzo[a]pyrene-4,5-oxide [cytosol] + H2O [cytosol] + NADP+ [cytosol] | several | - | CYP1A1 | -
(reversible) (arm) | benzo[a]pyrene-4,5-oxide + GSH + H+ → pmet_HMR_6995_REV | cytosol | - | MGST1 or GSTP1 or MGST2 or GSTM1 or MGST3 or GSTO1 or GSTM4 or GSTA4 or GSTK1 | -
(reversible) (No1) | 2.0276e-07 prot_P10620 [extracellular] + pmet_HMR_6995_REV [cytosol] → 4,5-dihydro-4-hydroxy-5-S-glutathionyl-benzo[a]pyrene [cytosol] | several | - | MGST1 | -
(arm) | 4,5-dihydro-4-hydroxy-5-S-glutathionyl-benzo[a]pyrene → pmet_HMR_6995 | cytosol | - | MGST1 or GSTP1 or MGST2 or GSTM1 or MGST3 or GSTO1 or GSTM4 or GSTA4 or GSTK1 | -
(No1) | 2.8935e-08 prot_P10620 [extracellular] + pmet_HMR_6995 [cytosol] → benzo[a]pyrene-4,5-oxide [cytosol] + GSH [cytosol] + H+ [cytosol] | several | - | MGST1 | -
(arm) | (1R,2S)-naphthalene 1,2-oxide + GSH → pmet_HMR_7003 | cytosol | - | MGST1 or GSTP1 or MGST2 or GSTM1 or MGST3 or GSTO1 or GSTM4 or GSTA4 or GSTK1 | -
(No1) | 2.0276e-07 prot_P10620 [extracellular] + pmet_HMR_7003 [cytosol] → (1R)-hydroxy-(2R)-glutathionyl-1,2-dihydronaphthalene [cytosol] + H+ [cytosol] | several | - | MGST1 | -
(No2) | 2.0276e-07 prot_P09211 [extracellular] + pmet_HMR_7003 [cytosol] → (1R)-hydroxy-(2R)-glutathionyl-1,2-dihydronaphthalene [cytosol] + H+ [cytosol] | several | - | GSTP1 | -
(No3) | 2.0276e-07 prot_Q99735 [extracellular] + pmet_HMR_7003 [cytosol] → (1R)-hydroxy-(2R)-glutathionyl-1,2-dihydronaphthalene [cytosol] + H+ [cytosol] | several | - | MGST2 | -
(No4) | 2.0276e-07 prot_P09488 [extracellular] + pmet_HMR_7003 [cytosol] → (1R)-hydroxy-(2R)-glutathionyl-1,2-dihydronaphthalene [cytosol] + H+ [cytosol] | several | - | GSTM1 | -
(No5) | 2.0276e-07 prot_O14880 [extracellular] + pmet_HMR_7003 [cytosol] → (1R)-hydroxy-(2R)-glutathionyl-1,2-dihydronaphthalene [cytosol] + H+ [cytosol] | several | - | MGST3 | -
(No6) | 2.0276e-07 prot_P78417 [extracellular] + pmet_HMR_7003 [cytosol] → (1R)-hydroxy-(2R)-glutathionyl-1,2-dihydronaphthalene [cytosol] + H+ [cytosol] | several | - | GSTO1 | -
(No7) | 2.0276e-07 prot_Q03013 [extracellular] + pmet_HMR_7003 [cytosol] → (1R)-hydroxy-(2R)-glutathionyl-1,2-dihydronaphthalene [cytosol] + H+ [cytosol] | several | - | GSTM4 | -
(No8) | 2.0276e-07 prot_O15217 [extracellular] + pmet_HMR_7003 [cytosol] → (1R)-hydroxy-(2R)-glutathionyl-1,2-dihydronaphthalene [cytosol] + H+ [cytosol] | several | - | GSTA4 | -
(No9) | 2.0276e-07 prot_Q9Y2Q3 [extracellular] + pmet_HMR_7003 [cytosol] → (1R)-hydroxy-(2R)-glutathionyl-1,2-dihydronaphthalene [cytosol] + H+ [cytosol] | several | - | GSTK1 | -
(arm) | (1S,2R)-naphthalene 1,2-oxide + GSH → pmet_HMR_7013 | cytosol | - | MGST1 or GSTP1 or MGST2 or GSTM1 or MGST3 or GSTO1 or GSTM4 or GSTA4 or GSTK1 | -
(No1) | 2.0276e-07 prot_P10620 [extracellular] + pmet_HMR_7013 [cytosol] → (1S)-hydroxy-(2S)-glutathionyl-1,2-dihydronaphthalene [cytosol] + H+ [cytosol] | several | - | MGST1 | -
(No2) | 2.0276e-07 prot_P09211 [extracellular] + pmet_HMR_7013 [cytosol] → (1S)-hydroxy-(2S)-glutathionyl-1,2-dihydronaphthalene [cytosol] + H+ [cytosol] | several | - | GSTP1 | -
(No3) | 2.0276e-07 prot_Q99735 [extracellular] + pmet_HMR_7013 [cytosol] → (1S)-hydroxy-(2S)-glutathionyl-1,2-dihydronaphthalene [cytosol] + H+ [cytosol] | several | - | MGST2 | -
(No4) | 2.0276e-07 prot_P09488 [extracellular] + pmet_HMR_7013 [cytosol] → (1S)-hydroxy-(2S)-glutathionyl-1,2-dihydronaphthalene [cytosol] + H+ [cytosol] | several | - | GSTM1 | -
(No5) | 2.0276e-07 prot_O14880 [extracellular] + pmet_HMR_7013 [cytosol] → (1S)-hydroxy-(2S)-glutathionyl-1,2-dihydronaphthalene [cytosol] + H+ [cytosol] | several | - | MGST3 | -
(No6) | 2.0276e-07 prot_P78417 [extracellular] + pmet_HMR_7013 [cytosol] → (1S)-hydroxy-(2S)-glutathionyl-1,2-dihydronaphthalene [cytosol] + H+ [cytosol] | several | - | GSTO1 | -
(No7) | 2.0276e-07 prot_Q03013 [extracellular] + pmet_HMR_7013 [cytosol] → (1S)-hydroxy-(2S)-glutathionyl-1,2-dihydronaphthalene [cytosol] + H+ [cytosol] | several | - | GSTM4 | -
(No8) | 2.0276e-07 prot_O15217 [extracellular] + pmet_HMR_7013 [cytosol] → (1S)-hydroxy-(2S)-glutathionyl-1,2-dihydronaphthalene [cytosol] + H+ [cytosol] | several | - | GSTA4 | -
(No9) | 2.0276e-07 prot_Q9Y2Q3 [extracellular] + pmet_HMR_7013 [cytosol] → (1S)-hydroxy-(2S)-glutathionyl-1,2-dihydronaphthalene [cytosol] + H+ [cytosol] | several | - | GSTK1 | -
(arm) | aflatoxin B1-exo-8,9-epoxide + GSH + H+ → pmet_HMR_7022 | cytosol | - | MGST1 or GSTP1 or MGST2 or GSTM1 or MGST3 or GSTO1 or GSTM4 or GSTA4 or GSTK1 | -
(No1) | 2.0276e-07 prot_P10620 [extracellular] + pmet_HMR_7022 [cytosol] → aflatoxin B1-exo-8,9-epoxide-GSH [cytosol] | several | - | MGST1 | -
(No2) | 2.0276e-07 prot_P09211 [extracellular] + pmet_HMR_7022 [cytosol] → aflatoxin B1-exo-8,9-epoxide-GSH [cytosol] | several | - | GSTP1 | -
(No3) | 2.0276e-07 prot_Q99735 [extracellular] + pmet_HMR_7022 [cytosol] → aflatoxin B1-exo-8,9-epoxide-GSH [cytosol] | several | - | MGST2 | -
(No4) | 2.0276e-07 prot_P09488 [extracellular] + pmet_HMR_7022 [cytosol] → aflatoxin B1-exo-8,9-epoxide-GSH [cytosol] | several | - | GSTM1 | -
(No5) | 2.0276e-07 prot_O14880 [extracellular] + pmet_HMR_7022 [cytosol] → aflatoxin B1-exo-8,9-epoxide-GSH [cytosol] | several | - | MGST3 | -
(No6) | 2.0276e-07 prot_P78417 [extracellular] + pmet_HMR_7022 [cytosol] → aflatoxin B1-exo-8,9-epoxide-GSH [cytosol] | several | - | GSTO1 | -
(No7) | 2.0276e-07 prot_Q03013 [extracellular] + pmet_HMR_7022 [cytosol] → aflatoxin B1-exo-8,9-epoxide-GSH [cytosol] | several | - | GSTM4 | -
(No8) | 2.0276e-07 prot_O15217 [extracellular] + pmet_HMR_7022 [cytosol] → aflatoxin B1-exo-8,9-epoxide-GSH [cytosol] | several | - | GSTA4 | -
(No9) | 2.0276e-07 prot_Q9Y2Q3 [extracellular] + pmet_HMR_7022 [cytosol] → aflatoxin B1-exo-8,9-epoxide-GSH [cytosol] | several | - | GSTK1 | -
(arm) | GSH + trichloroethene → pmet_HMR_7029 | cytosol | - | MGST1 or GSTP1 or MGST2 or GSTM1 or MGST3 or GSTO1 or GSTM4 or GSTA4 or GSTK1 | -
(No1) | 2.0276e-07 prot_P10620 [extracellular] + pmet_HMR_7029 [cytosol] → hydrochloride [cytosol] + S-(1,2-dichlorovinyl)glutathione [cytosol] | several | - | MGST1 | -
(No2) | 2.0276e-07 prot_P09211 [extracellular] + pmet_HMR_7029 [cytosol] → hydrochloride [cytosol] + S-(1,2-dichlorovinyl)glutathione [cytosol] | several | - | GSTP1 | -
(No3) | 2.0276e-07 prot_Q99735 [extracellular] + pmet_HMR_7029 [cytosol] → hydrochloride [cytosol] + S-(1,2-dichlorovinyl)glutathione [cytosol] | several | - | MGST2 | -
(No4) | 2.0276e-07 prot_P09488 [extracellular] + pmet_HMR_7029 [cytosol] → hydrochloride [cytosol] + S-(1,2-dichlorovinyl)glutathione [cytosol] | several | - | GSTM1 | -
(No5) | 2.0276e-07 prot_O14880 [extracellular] + pmet_HMR_7029 [cytosol] → hydrochloride [cytosol] + S-(1,2-dichlorovinyl)glutathione [cytosol] | several | - | MGST3 | -
(No6) | 2.0276e-07 prot_P78417 [extracellular] + pmet_HMR_7029 [cytosol] → hydrochloride [cytosol] + S-(1,2-dichlorovinyl)glutathione [cytosol] | several | - | GSTO1 | -
(No7) | 2.0276e-07 prot_Q03013 [extracellular] + pmet_HMR_7029 [cytosol] → hydrochloride [cytosol] + S-(1,2-dichlorovinyl)glutathione [cytosol] | several | - | GSTM4 | -
(No8) | 2.0276e-07 prot_O15217 [extracellular] + pmet_HMR_7029 [cytosol] → hydrochloride [cytosol] + S-(1,2-dichlorovinyl)glutathione [cytosol] | several | - | GSTA4 | -
(No9) | 2.0276e-07 prot_Q9Y2Q3 [extracellular] + pmet_HMR_7029 [cytosol] → hydrochloride [cytosol] + S-(1,2-dichlorovinyl)glutathione [cytosol] | several | - | GSTK1 | -
(arm) | bromobenzene-3,4-oxide + GSH + H+ → pmet_HMR_7041 | cytosol | - | MGST1 or GSTP1 or MGST2 or GSTM1 or MGST3 or GSTO1 or GSTM4 or GSTA4 or GSTK1 | -
(No1) | 2.0276e-07 prot_P10620 [extracellular] + pmet_HMR_7041 [cytosol] → 3,4-dihydro-3-hydroxy-4-S-glutathionyl bromobenzene [cytosol] | several | - | MGST1 | -
(No2) | 2.0276e-07 prot_P09211 [extracellular] + pmet_HMR_7041 [cytosol] → 3,4-dihydro-3-hydroxy-4-S-glutathionyl bromobenzene [cytosol] | several | - | GSTP1 | -
(No3) | 2.0276e-07 prot_Q99735 [extracellular] + pmet_HMR_7041 [cytosol] → 3,4-dihydro-3-hydroxy-4-S-glutathionyl bromobenzene [cytosol] | several | - | MGST2 | -
(No4) | 2.0276e-07 prot_P09488 [extracellular] + pmet_HMR_7041 [cytosol] → 3,4-dihydro-3-hydroxy-4-S-glutathionyl bromobenzene [cytosol] | several | - | GSTM1 | -
(No5) | 2.0276e-07 prot_O14880 [extracellular] + pmet_HMR_7041 [cytosol] → 3,4-dihydro-3-hydroxy-4-S-glutathionyl bromobenzene [cytosol] | several | - | MGST3 | -
(No6) | 2.0276e-07 prot_P78417 [extracellular] + pmet_HMR_7041 [cytosol] → 3,4-dihydro-3-hydroxy-4-S-glutathionyl bromobenzene [cytosol] | several | - | GSTO1 | -
(No7) | 2.0276e-07 prot_Q03013 [extracellular] + pmet_HMR_7041 [cytosol] → 3,4-dihydro-3-hydroxy-4-S-glutathionyl bromobenzene [cytosol] | several | - | GSTM4 | -
(No8) | 2.0276e-07 prot_O15217 [extracellular] + pmet_HMR_7041 [cytosol] → 3,4-dihydro-3-hydroxy-4-S-glutathionyl bromobenzene [cytosol] | several | - | GSTA4 | -
(No9) | 2.0276e-07 prot_Q9Y2Q3 [extracellular] + pmet_HMR_7041 [cytosol] → 3,4-dihydro-3-hydroxy-4-S-glutathionyl bromobenzene [cytosol] | several | - | GSTK1 | -
(arm) | bromobenzene-2,3-oxide + GSH + H+ → pmet_HMR_7050 | cytosol | - | MGST1 or GSTP1 or MGST2 or GSTM1 or MGST3 or GSTO1 or GSTM4 or GSTA4 or GSTK1 | -
(No1) | 2.0276e-07 prot_P10620 [extracellular] + pmet_HMR_7050 [cytosol] → 2,3-dihydro-2-S-glutathionyl-3-hydroxy bromobenzene [cytosol] | several | - | MGST1 | -
(No2) | 2.0276e-07 prot_P09211 [extracellular] + pmet_HMR_7050 [cytosol] → 2,3-dihydro-2-S-glutathionyl-3-hydroxy bromobenzene [cytosol] | several | - | GSTP1 | -
(No3) | 2.0276e-07 prot_Q99735 [extracellular] + pmet_HMR_7050 [cytosol] → 2,3-dihydro-2-S-glutathionyl-3-hydroxy bromobenzene [cytosol] | several | - | MGST2 | -
(No4) | 2.0276e-07 prot_P09488 [extracellular] + pmet_HMR_7050 [cytosol] → 2,3-dihydro-2-S-glutathionyl-3-hydroxy bromobenzene [cytosol] | several | - | GSTM1 | -
(No5) | 2.0276e-07 prot_O14880 [extracellular] + pmet_HMR_7050 [cytosol] → 2,3-dihydro-2-S-glutathionyl-3-hydroxy bromobenzene [cytosol] | several | - | MGST3 | -
(No6) | 2.0276e-07 prot_P78417 [extracellular] + pmet_HMR_7050 [cytosol] → 2,3-dihydro-2-S-glutathionyl-3-hydroxy bromobenzene [cytosol] | several | - | GSTO1 | -
(No7) | 2.0276e-07 prot_Q03013 [extracellular] + pmet_HMR_7050 [cytosol] → 2,3-dihydro-2-S-glutathionyl-3-hydroxy bromobenzene [cytosol] | several | - | GSTM4 | -
(No8) | 2.0276e-07 prot_O15217 [extracellular] + pmet_HMR_7050 [cytosol] → 2,3-dihydro-2-S-glutathionyl-3-hydroxy bromobenzene [cytosol] | several | - | GSTA4 | -
(No9) | 2.0276e-07 prot_Q9Y2Q3 [extracellular] + pmet_HMR_7050 [cytosol] → 2,3-dihydro-2-S-glutathionyl-3-hydroxy bromobenzene [cytosol] | several | - | GSTK1 | -
(arm) | 1-nitronaphthalene-5,6-oxide + GSH + H+ → pmet_HMR_7079 | cytosol | - | MGST1 or GSTP1 or MGST2 or GSTM1 or MGST3 or GSTO1 or GSTM4 or GSTA4 or GSTK1 | -
(No1) | 2.0276e-07 prot_P10620 [extracellular] + pmet_HMR_7079 [cytosol] → 1-nitro-5-hydroxy-6-glutathionyl-5,6-dihydronaphthalene [cytosol] | several | - | MGST1 | -
(No2) | 2.0276e-07 prot_P09211 [extracellular] + pmet_HMR_7079 [cytosol] → 1-nitro-5-hydroxy-6-glutathionyl-5,6-dihydronaphthalene [cytosol] | several | - | GSTP1 | -
(No3) | 2.0276e-07 prot_Q99735 [extracellular] + pmet_HMR_7079 [cytosol] → 1-nitro-5-hydroxy-6-glutathionyl-5,6-dihydronaphthalene [cytosol] | several | - | MGST2 | -
(No4) | 2.0276e-07 prot_P09488 [extracellular] + pmet_HMR_7079 [cytosol] → 1-nitro-5-hydroxy-6-glutathionyl-5,6-dihydronaphthalene [cytosol] | several | - | GSTM1 | -
(No5) | 2.0276e-07 prot_O14880 [extracellular] + pmet_HMR_7079 [cytosol] → 1-nitro-5-hydroxy-6-glutathionyl-5,6-dihydronaphthalene [cytosol] | several | - | MGST3 | -
(No6) | 2.0276e-07 prot_P78417 [extracellular] + pmet_HMR_7079 [cytosol] → 1-nitro-5-hydroxy-6-glutathionyl-5,6-dihydronaphthalene [cytosol] | several | - | GSTO1 | -
(No7) | 2.0276e-07 prot_Q03013 [extracellular] + pmet_HMR_7079 [cytosol] → 1-nitro-5-hydroxy-6-glutathionyl-5,6-dihydronaphthalene [cytosol] | several | - | GSTM4 | -
(No8) | 2.0276e-07 prot_O15217 [extracellular] + pmet_HMR_7079 [cytosol] → 1-nitro-5-hydroxy-6-glutathionyl-5,6-dihydronaphthalene [cytosol] | several | - | GSTA4 | -
(No9) | 2.0276e-07 prot_Q9Y2Q3 [extracellular] + pmet_HMR_7079 [cytosol] → 1-nitro-5-hydroxy-6-glutathionyl-5,6-dihydronaphthalene [cytosol] | several | - | GSTK1 | -
(arm) | 1-nitronaphthalene-5,6-oxide + GSH + H+ → pmet_HMR_7080 | cytosol | - | MGST1 or GSTP1 or MGST2 or GSTM1 or MGST3 or GSTO1 or GSTM4 or GSTA4 or GSTK1 | -
(No1) | 2.0276e-07 prot_P10620 [extracellular] + pmet_HMR_7080 [cytosol] → 1-nitro-5-glutathionyl-6-hydroxy-5,6-dihydronaphthalene [cytosol] | several | - | MGST1 | -
(No2) | 2.0276e-07 prot_P09211 [extracellular] + pmet_HMR_7080 [cytosol] → 1-nitro-5-glutathionyl-6-hydroxy-5,6-dihydronaphthalene [cytosol] | several | - | GSTP1 | -
(No3) | 2.0276e-07 prot_Q99735 [extracellular] + pmet_HMR_7080 [cytosol] → 1-nitro-5-glutathionyl-6-hydroxy-5,6-dihydronaphthalene [cytosol] | several | - | MGST2 | -
(No4) | 2.0276e-07 prot_P09488 [extracellular] + pmet_HMR_7080 [cytosol] → 1-nitro-5-glutathionyl-6-hydroxy-5,6-dihydronaphthalene [cytosol] | several | - | GSTM1 | -
(No5) | 2.0276e-07 prot_O14880 [extracellular] + pmet_HMR_7080 [cytosol] → 1-nitro-5-glutathionyl-6-hydroxy-5,6-dihydronaphthalene [cytosol] | several | - | MGST3 | -
(No6) | 2.0276e-07 prot_P78417 [extracellular] + pmet_HMR_7080 [cytosol] → 1-nitro-5-glutathionyl-6-hydroxy-5,6-dihydronaphthalene [cytosol] | several | - | GSTO1 | -
(No7) | 2.0276e-07 prot_Q03013 [extracellular] + pmet_HMR_7080 [cytosol] → 1-nitro-5-glutathionyl-6-hydroxy-5,6-dihydronaphthalene [cytosol] | several | - | GSTM4 | -
(No8) | 2.0276e-07 prot_O15217 [extracellular] + pmet_HMR_7080 [cytosol] → 1-nitro-5-glutathionyl-6-hydroxy-5,6-dihydronaphthalene [cytosol] | several | - | GSTA4 | -
(No9) | 2.0276e-07 prot_Q9Y2Q3 [extracellular] + pmet_HMR_7080 [cytosol] → 1-nitro-5-glutathionyl-6-hydroxy-5,6-dihydronaphthalene [cytosol] | several | - | GSTK1 | -
(arm) | 1-nitronaphthalene-7,8-oxide + GSH + H+ → pmet_HMR_7083 | cytosol | - | MGST1 or GSTP1 or MGST2 or GSTM1 or MGST3 or GSTO1 or GSTM4 or GSTA4 or GSTK1 | -
(No1) | 2.0276e-07 prot_P10620 [extracellular] + pmet_HMR_7083 [cytosol] → 1-nitro-7-hydroxy-8-glutathionyl-7,8-dihydronaphthalene [cytosol] | several | - | MGST1 | -
(No2) | 2.0276e-07 prot_P09211 [extracellular] + pmet_HMR_7083 [cytosol] → 1-nitro-7-hydroxy-8-glutathionyl-7,8-dihydronaphthalene [cytosol] | several | - | GSTP1 | -
(No3) | 2.0276e-07 prot_Q99735 [extracellular] + pmet_HMR_7083 [cytosol] → 1-nitro-7-hydroxy-8-glutathionyl-7,8-dihydronaphthalene [cytosol] | several | - | MGST2 | -
(No4) | 2.0276e-07 prot_P09488 [extracellular] + pmet_HMR_7083 [cytosol] → 1-nitro-7-hydroxy-8-glutathionyl-7,8-dihydronaphthalene [cytosol] | several | - | GSTM1 | -
(No5) | 2.0276e-07 prot_O14880 [extracellular] + pmet_HMR_7083 [cytosol] → 1-nitro-7-hydroxy-8-glutathionyl-7,8-dihydronaphthalene [cytosol] | several | - | MGST3 | -
(No6) | 2.0276e-07 prot_P78417 [extracellular] + pmet_HMR_7083 [cytosol] → 1-nitro-7-hydroxy-8-glutathionyl-7,8-dihydronaphthalene [cytosol] | several | - | GSTO1 | -
(No7) | 2.0276e-07 prot_Q03013 [extracellular] + pmet_HMR_7083 [cytosol] → 1-nitro-7-hydroxy-8-glutathionyl-7,8-dihydronaphthalene [cytosol] | several | - | GSTM4 | -
(No8) | 2.0276e-07 prot_O15217 [extracellular] + pmet_HMR_7083 [cytosol] → 1-nitro-7-hydroxy-8-glutathionyl-7,8-dihydronaphthalene [cytosol] | several | - | GSTA4 | -
(No9) | 2.0276e-07 prot_Q9Y2Q3 [extracellular] + pmet_HMR_7083 [cytosol] → 1-nitro-7-hydroxy-8-glutathionyl-7,8-dihydronaphthalene [cytosol] | several | - | GSTK1 | -
(arm) | 1-nitronaphthalene-7,8-oxide + GSH + H+ → pmet_HMR_7084 | cytosol | - | MGST1 or GSTP1 or MGST2 or GSTM1 or MGST3 or GSTO1 or GSTM4 or GSTA4 or GSTK1 | -
(No1) | 2.0276e-07 prot_P10620 [extracellular] + pmet_HMR_7084 [cytosol] → 1-nitro-7-glutathionyl-8-hydroxy-7,8-dihydronaphthalene [cytosol] | several | - | MGST1 | -
(No2) | 2.0276e-07 prot_P09211 [extracellular] + pmet_HMR_7084 [cytosol] → 1-nitro-7-glutathionyl-8-hydroxy-7,8-dihydronaphthalene [cytosol] | several | - | GSTP1 | -
(No3) | 2.0276e-07 prot_Q99735 [extracellular] + pmet_HMR_7084 [cytosol] → 1-nitro-7-glutathionyl-8-hydroxy-7,8-dihydronaphthalene [cytosol] | several | - | MGST2 | -
(No4) | 2.0276e-07 prot_P09488 [extracellular] + pmet_HMR_7084 [cytosol] → 1-nitro-7-glutathionyl-8-hydroxy-7,8-dihydronaphthalene [cytosol] | several | - | GSTM1 | -
(No5) | 2.0276e-07 prot_O14880 [extracellular] + pmet_HMR_7084 [cytosol] → 1-nitro-7-glutathionyl-8-hydroxy-7,8-dihydronaphthalene [cytosol] | several | - | MGST3 | -
(No6) | 2.0276e-07 prot_P78417 [extracellular] + pmet_HMR_7084 [cytosol] → 1-nitro-7-glutathionyl-8-hydroxy-7,8-dihydronaphthalene [cytosol] | several | - | GSTO1 | -
(No7) | 2.0276e-07 prot_Q03013 [extracellular] + pmet_HMR_7084 [cytosol] → 1-nitro-7-glutathionyl-8-hydroxy-7,8-dihydronaphthalene [cytosol] | several | - | GSTM4 | -
(No8) | 2.0276e-07 prot_O15217 [extracellular] + pmet_HMR_7084 [cytosol] → 1-nitro-7-glutathionyl-8-hydroxy-7,8-dihydronaphthalene [cytosol] | several | - | GSTA4 | -
(No9) | 2.0276e-07 prot_Q9Y2Q3 [extracellular] + pmet_HMR_7084 [cytosol] → 1-nitro-7-glutathionyl-8-hydroxy-7,8-dihydronaphthalene [cytosol] | several | - | GSTK1 | -
(arm) | 2,2-dichloroacetaldehyde + GSH + H+ → pmet_HMR_7089 | cytosol | - | MGST1 or GSTP1 or MGST2 or GSTM1 or MGST3 or GSTO1 or GSTM4 or GSTA4 or GSTK1 | -
(No1) | 2.0276e-07 prot_P10620 [extracellular] + pmet_HMR_7089 [cytosol] → S-(2,2-dichloro-1-hydroxy)ethyl glutathione [cytosol] | several | - | MGST1 | -